Photosynthesis - Synechococcus sp. WH 8103
KEGG pathway synw00195
Organism: Synechococcus sp. WH 8103 (Prokaryotes > Bacteria > Cyanobacteriota > Synechococcus)
Genes are placed on KEGG's reference pathway by orthology. The organism may not use every step.
Class: Metabolism > Energy metabolism

Reactions
Plastoquinol + Oxidized plastocyanin => Plastoquinone + Reduced plastocyanin. Plastoquinol + 2 Oxidized plastocyanin + 2 H+ <=> Plastoquinone + 2 Reduced plastocyanin + 4 H+ (R03817, EC 7.1.1.6). Catalysed by cytochrome b6-f complex iron-sulfur subunit: petC (SynWH8103_02096).
Plastoquinone + H2O => Plastoquinol + Oxygen. 2 H2O + 2 Plastoquinone + 4 hn <=> Oxygen + 2 Plastoquinol (R09503, EC 1.10.3.9). Catalysed by photosystem II P680 reaction center D1 protein: psbA (SynWH8103_02193), psbA (SynWH8103_02469), psbA (SynWH8103_01667); photosystem II P680 reaction center D2 protein: psbD (SynWH8103_02563), psbD (SynWH8103_00775).
Reduced plastocyanin + Oxidized ferredoxin => Oxidized plastocyanin + Reduced ferredoxin. Reduced plastocyanin + Oxidized ferredoxin + hn <=> Oxidized plastocyanin + Reduced ferredoxin (R09542, EC 1.97.1.12). Catalysed by photosystem I P700 chlorophyll a apoprotein A1: psaA (SynWH8103_02439); photosystem I P700 chlorophyll a apoprotein A2: psaB (SynWH8103_02438); photosystem I iron-sulfur center: psaC (SynWH8103_00161).

Other genes on the map
psbB (SynWH8103_02271): Photosystem II chlorophyll-binding protein CP47 [K02704]
psbC (SynWH8103_00774): Photosystem II CP43 protein [K02705]
psbE (SynWH8103_00225): cytochrome b559, alpha subunit [K02707]
psbF1 (SynWH8103_00224): cytochrome b559, beta subunit [K02708]
psbH (SynWH8103_00293): photosystem II reaction center protein PsbH [K02709]
psbI (SynWH8103_00290): photosystem II reaction center protein PsbI [K02710]
psbJ (SynWH8103_00222): photosystem II reaction center protein PsbJ [K02711]
psbK (SynWH8103_00264): photosystem II reaction center protein PsbK [K02712]
psbL (SynWH8103_00223): photosystem II reaction center protein PsbL [K02713]
psbM (CRY92971.1): photosystem II reaction center protein PsbM [K02714]
psbO (SynWH8103_00332): Photosystem II manganese-stabilizing protein PsbO [K02716]
cyanoP (SynWH8103_01059): photosystem II protein CyanoP [K02717]
psbT (CRY92974.1): Photosystem II reaction center T protein [K02718]
psbU (SynWH8103_02521): photosystem II 12 kDa extrinsic PsbU protein [K02719]
psbV (SynWH8103_00619): cytochrome c-550 [K02720]
psbX (SynWH8103_00367): Photosystem II PsbX protein [K02722]
psbY (SynWH8103_01029): Photosystem II PsbY protein [K02723]
psbZ (SynWH8103_00083): photosystem II protein PsbZ (ycf9) [K02724]
psb27 (SynWH8103_02027): Photosystem II manganese cluster assembly protein Psb27 [K08902]
psb28 (SynWH8103_01206): photosystem II reaction centre Psb28 protein [K08903]
psaD (SynWH8103_02351): photosystem I reaction center subunit II [K02692]
psaE (SynWH8103_02242): Photosystem I reaction centre subunit IV [K02693]
psaF (SynWH8103_02090): photosystem I reaction centre PsaF protein [K02694]
psaI (SynWH8103_02432): Photosystem I reaction center subunit VIII [K02696]
psaJ (SynWH8103_02091): Photosystem I reaction centre subunit IX [K02697]
psaK (SynWH8103_01430): photosystem I reaction center subunit X [K02698]
psaL (SynWH8103_02433): photosystem I reaction centre subunit XI [K02699]
petA (SynWH8103_02097): apocytochrome f [K02634]
petB (SynWH8103_02256): cytochrome b6 [K02635]
petD (SynWH8103_02255): cytochrome b6/f complex subunit 4 [K02637]
petM (CRY91521.1): cytochrome b6/f complex subunit VII [K02643]
petE (SynWH8103_01695): plastocyanin [K02638]
petF (SynWH8103_01413): 2Fe-2S ferredoxin [K02639]
petF (SynWH8103_00576): 2Fe-2S ferredoxin [K02639]
petF (SynWH8103_01498): 2Fe-2S ferredoxin [K02639]
petF (SynWH8103_00617): 2Fe-2S ferredoxin [K02639]
petH (SynWH8103_00855): ferredoxin--NADP+ reductase (FNR) [K02641; EC 1.18.1.2]
SynWH8103_01715: cytochrome C oxidase, cbb3-type, subunit III family protein [K08906]
petJ2 (SynWH8103_01696): cytochrome c553 (cytochrome c6) [K08906]
atpE (SynWH8103_00590): ATP synthase epsilon chain [K02114]
atpB (SynWH8103_00591): ATP synthase beta chain [K02112; EC 7.1.2.2, 7.2.2.1]
atpC (SynWH8103_00574): ATP synthase gamma chain [K02115]
atpA (SynWH8103_00573): ATP synthase alpha chain [K02111; EC 7.1.2.2, 7.2.2.1]
atpD (SynWH8103_00572): ATP synthase delta chain [K02113]
atpG (SynWH8103_00570): ATP synthase B' [K02109]
atpF (SynWH8103_00571): ATP synthase subunit B [K02109]
atpH (SynWH8103_00569): ATP synthase C chain [K02110]
atpI (SynWH8103_00568): ATP synthase A chain [K02108]

Modules complete in this genome
F-type ATPase, prokaryotes and chloroplasts (M00157)
Photosystem II (M00161)
Photosystem I (M00163)
